blankName (kaist-sbml/BtaSBML2964): genome-scale metabolic model of Homo sapiens
File cow_add_information.xml in the GitHub repository kaist-sbml/BtaSBML2964.

The model has 13339 reactions, 8723 metabolites and 2900 genes. Metabolites by compartment: cytosol 3511, extracellular 1841, mitochondria 946, endoplasmic reticulum 935, peroxisome 508, lysosome 457, Golgi apparatus 339, nucleus 184, inner mitochondria 2.

Subsystems (reactions, genes):
- Transport reactions: 4054, 575
- Exchange/demand reactions: 1662, 0
- Drug metabolism: 550, 40
- Fatty acid oxidation: 523, 68
- Reactions with no subsystem: 339, 188
- Peptide metabolism: 242, 0
- Bile acid biosynthesis: 239, 84
- Formation and hydrolysis of cholesterol esters: 179, 4
- Exchange and demand reactions: 178, 0
- Leukotriene metabolism: 170, 173
- Phenylalanine, tyrosine and tryptophan biosynthesis: 155, 178
- Xenobiotics metabolism: 150, 75
- Isolated: 145, 486
- Arachidonic acid metabolism: 137, 89
- Carnitine shuttle (endoplasmic reticular): 131, 8
- Sphingolipid metabolism: 131, 131
- Nucleotide metabolism: 125, 162
- Carnitine shuttle (mitochondrial): 112, 9
- Purine metabolism: 109, 143
- Arginine and proline metabolism: 100, 64
- Glycerophospholipid metabolism: 97, 107
- N-glycan metabolism: 95, 68
- Inositol phosphate metabolism: 93, 105
- Steroid metabolism: 91, 66
- Retinol metabolism: 86, 104
- Miscellaneous: 85, 73
- Pyrimidine metabolism: 78, 76
- Tyrosine metabolism: 78, 41
- Fatty acid biosynthesis: 77, 25
- Glycerolipid metabolism: 76, 62
- Keratan sulfate degradation: 76, 13
- Omega-3 fatty acid metabolism: 75, 49
- Prostaglandin biosynthesis: 71, 42
- Fatty acid activation (cytosolic): 67, 16
- Glycine, serine and threonine metabolism: 66, 55
- Estrogen metabolism: 66, 52
- Folate metabolism: 65, 20
- Acyl-CoA hydrolysis: 64, 8
- Cholesterol metabolism: 61, 33
- Omega-6 fatty acid metabolism: 59, 40
- Beta oxidation of even-chain fatty acids (mitochondrial): 59, 20
- Keratan sulfate biosynthesis: 59, 21
- Eicosanoid metabolism: 58, 35
- Valine, leucine, and isoleucine metabolism: 57, 70
- Carnitine shuttle (cytosolic): 57, 5
- Fatty acid activation (endoplasmic reticular): 55, 11
- Glycosphingolipid biosynthesis-lacto and neolacto series: 51, 27
- Vitamin E metabolism: 51, 36
- Beta oxidation of even-chain fatty acids (peroxisomal): 50, 16
- Pool reactions: 49, 19
- Tricarboxylic acid cycle and glyoxylate/dicarboxylate metabolism: 47, 50
- Blood group biosynthesis: 47, 18
- Cysteine and methionine metabolism: 45, 51
- Chondroitin / heparan sulfate biosynthesis: 45, 42
- Chondroitin sulfate degradation: 44, 17
- Lysine metabolism: 42, 57
- Alanine, aspartate and glutamate metabolism: 39, 38
- Glycolysis / Gluconeogenesis: 38, 76
- Starch and sucrose metabolism: 38, 27
- Amino sugar and nucleotide sugar metabolism: 38, 30
- Beta oxidation of unsaturated fatty acids (n-9) (peroxisomal): 38, 9
- Beta oxidation of odd-chain fatty acids (mitochondrial): 38, 13
- Glycosphingolipid biosynthesis-ganglio series: 37, 25
- Protein degradation: 36, 20
- Androgen metabolism: 36, 22
- Linoleate metabolism: 35, 39
- Nicotinate and nicotinamide metabolism: 34, 47
- Vitamin D metabolism: 34, 10
- Bile acid recycling: 33, 16
- Fatty acid biosynthesis (unsaturated): 32, 15
- Pyruvate metabolism: 31, 44
- Glycosylphosphatidylinositol (GPI)-anchor biosynthesis: 31, 29
- Pentose phosphate pathway: 30, 28
- Heparan sulfate degradation: 30, 13
- Fatty acid biosynthesis (even-chain): 29, 6
- Fatty acid biosynthesis (odd-chain): 29, 1
- Cholesterol biosynthesis 1 (Bloch pathway): 27, 19
- Biopterin metabolism: 27, 13
- Glycosphingolipid metabolism: 25, 78
- Propanoate metabolism: 23, 42
- Metabolism of other amino acids: 23, 31
- Fructose and mannose metabolism: 22, 35
- Protein assembly: 22, 10
- Beta oxidation of poly-unsaturated fatty acids (mitochondrial): 22, 11
- Porphyrin metabolism: 22, 22
- Aminoacyl-tRNA biosynthesis: 21, 34
- Acylglycerides metabolism: 21, 39
- Beta oxidation of phytanic acid (peroxisomal): 21, 23
- Beta oxidation of unsaturated fatty acids (n-9) (mitochondrial): 21, 14
- Galactose metabolism: 20, 27
- Histidine metabolism: 20, 52
- Fatty acid elongation (even-chain): 20, 15
- Pantothenate and CoA biosynthesis: 20, 15
- Phosphatidylinositol phosphate metabolism: 20, 22
- O-glycan metabolism: 19, 32
- Beta oxidation of di-unsaturated fatty acids (n-6) (peroxisomal): 19, 11
- Beta oxidation of di-unsaturated fatty acids (n-6) (mitochondrial): 19, 16
- Serotonin and melatonin biosynthesis: 19, 49
- Tryptophan metabolism: 18, 27
- Artificial reactions: 18, 0
- Glutathione metabolism: 17, 29
- Beta-alanine metabolism: 17, 22
- Beta oxidation of unsaturated fatty acids (n-7) (mitochondrial): 17, 14
- Terpenoid backbone biosynthesis: 17, 15
- Cholesterol biosynthesis 3 (Kandustch-Russell pathway): 16, 9
- Ether lipid metabolism: 16, 49
- Pentose and glucuronate interconversions: 15, 20
- Ascorbate and aldarate metabolism: 15, 10
- Biotin metabolism: 14, 3
- Beta oxidation of branched-chain fatty acids (mitochondrial): 13, 10
- Fatty acid elongation (odd-chain): 12, 15
- Fatty acid desaturation (even-chain): 12, 6
- Dietary fiber binding: 12, 0
- Glycosphingolipid biosynthesis-globo series: 11, 16
- Glucocorticoid biosynthesis: 11, 6
- Vitamin B6 metabolism: 11, 8
- Sulfur metabolism: 10, 10
- ROS detoxification: 10, 4
- Ubiquinone synthesis: 10, 3
- Vitamin A metabolism: 10, 8
- Butanoate metabolism: 9, 25
- Protein modification: 8, 8
- C5-branched dibasic acid metabolism: 8, 3
- Lipoic acid metabolism: 8, 4
- Carnitine shuttle (peroxisomal): 8, 8
- Beta oxidation of unsaturated fatty acids (n-7) (peroxisomal): 8, 9
- Thiamine metabolism: 7, 6
- Riboflavin metabolism: 6, 13
- Phenylalanine metabolism: 6, 3
- Oxidative phosphorylation: 5, 8
- Cholesterol biosynthesis 2: 4, 3
- Vitamin B12 metabolism: 4, 2
- Heme synthesis: 4, 2
- CoA synthesis: 4, 2
- Fatty acid desaturation (odd-chain): 2, 2
- Alkaloids biosynthesis: 2, 0
- Vitamin C metabolism: 2, 3
- Heme degradation: 2, 2
- Urea cycle: 2, 1
- Vitamin B2 metabolism: 2, 2
- Hippurate metabolism: 2, 0
- Beta oxidation of odd-chain fatty acids (peroxisomal): 1, 0
- CoA catabolism: 1, 0
- Triacylglycerol synthesis: 1, 0

Biomass reaction Generic Human Biomass Reaction: 0.505626 alanine [cytosol] + 0.35926 arginine [cytosol] + 0.279425 asparagine [cytosol] + 0.352607 aspartate [cytosol] + 20.7045 ATP [cytosol] + 0.020401 cholesterol [cytosol] + 0.011658 CL pool [cytosol] + 0.039036 CTP [cytosol] + 0.046571 cysteine [cytosol] + 0.013183 dATP [nucleus] + 0.009442 dCTP [nucleus] + 0.009898 dGTP [nucleus] + 0.013091 dTTP [nucleus] + 0.275194 glucose-6-phosphate [cytosol] + 0.385872 glutamate [cytosol] + 0.325996 glutamine [cytosol] + 0.538891 glycine [cytosol] + 0.036117 GTP [cytosol] + 20.6508 H2O [cytosol] + 0.126406 histidine [cytosol] + 0.286078 isoleucine [cytosol] + 0.545544 leucine [cytosol] + 0.592114 lysine [cytosol] + 0.153018 methionine [cytosol] + 0.154463 PC-LD pool [cytosol] + 0.055374 PE-LD pool [cytosol] + 0.259466 phenylalanine [cytosol] + 0.023315 PI pool [cytosol] + 0.412484 proline [cytosol] + 0.005829 PS-LD pool [cytosol] + 0.392525 serine [cytosol] + 0.017486 SM pool [cytosol] + 0.31269 threonine [cytosol] + 0.013306 tryptophan [cytosol] + 0.159671 tyrosine [cytosol] + 0.053446 UTP [cytosol] + 0.352607 valine [cytosol] + 0.002914 PG-CL pool [cytosol] => 20.6508 ADP [cytosol] + 20.6508 H+ [cytosol] + 20.6508 Pi [cytosol] + biomass [cytosol]

Biomass reaction Biomass maintenance reaction without replication precursors: 0.50563 alanine + 0.35926 arginine + 0.27942 asparagine + 0.35261 aspartate + 20.7045 ATP + 0.020401 cholesterol + 0.011658 CL pool + 0.039036 CTP + 0.046571 cysteine + 0.27519 glucose-6-phosphate + 0.38587 glutamate + 0.326 glutamine + 0.53889 glycine + 0.036117 GTP + 20.6508 H2O + 0.12641 histidine + 0.28608 isoleucine + 0.54554 leucine + 0.59211 lysine + 0.15302 methionine + 0.15446 PC-LD pool + 0.055374 PE-LD pool + 0.25947 phenylalanine + 0.023315 PI pool + 0.41248 proline + 0.005829 PS-LD pool + 0.39253 serine + 0.017486 SM pool + 0.31269 threonine + 0.013306 tryptophan + 0.15967 tyrosine + 0.053446 UTP + 0.35261 valine + 0.002914 PG-CL pool => 20.6508 ADP + 20.6508 H+ + 20.6508 Pi + biomass